Pyrimidine synthesis in Escherichia coli KTE18
Subsystem of AGORA2 Escherichia coli KTE18, a genome-scale metabolic model of Escherichia coli KTE18, version 2.01. It holds 23 reactions and 21 genes.

- 2 ATP + L-glutamine + H2O + Bicarbonate → 2 ADP + Carbamoyl phosphate + L-glutamate + 2 H+ + phosphate in the cytosol. Carbamoyl-Phosphate Synthase (Glutamine-Hydrolysing) (EC 6.3.5.5), encoded by 1169337.3.476_4.peg or 1169337.3.477_1.peg.
- L-aspartate + Carbamoyl phosphate → N-Carbamoyl-L-aspartate + H+ + phosphate in the cytosol. aspartate carbamoyltransferase (EC 2.1.3.2), encoded by 1169337.3.295_5.peg.
- (S)-dihydroorotate + H2O ⇌ N-Carbamoyl-L-aspartate + H+ in the cytosol. Dihydroorotase (EC 3.5.2.3), encoded by 1169337.3.1620_6.peg.
- ATP + L-glutamine + H2O + UTP → ADP + CTP + L-glutamate + 2 H+ + phosphate in the cytosol. CTP Synthase (Glutamine) (EC 6.3.4.2), encoded by 1169337.3.3345_19.peg.
- (S)-dihydroorotate + Ubiquinone-8 → Orotate + Ubiquinol-8 in the cytosol. dihydoorotic acid dehydrogenase (quinone8) (EC 1.3.5.2), encoded by 1169337.3.1511_7.peg.
- Orotate + 5-Phospho-alpha-D-ribose 1-diphosphate → Orotidine 5-phosphate + Diphosphate in the cytosol. Orotidine-5-phosphate pyrophosphate phosphoribosyltransferase (EC 2.4.2.10), encoded by 1169337.3.4283_13.peg.
- H+ + Orotidine 5-phosphate → CO2 + UMP in the cytosol. Orotidine-5-Phosphate Decarboxylase (EC 4.1.1.23), encoded by 1169337.3.1897_14.peg.
- (S)-dihydroorotate + Menaquinone 8 → Menaquinol 8 + Orotate in the cytosol. dihydroorotic acid (menaquinone-8) (EC 1.3.5.2), encoded by 1169337.3.1511_7.peg.
- ATP + Uridine → ADP + H+ + UMP in the cytosol. Uridine Kinase (ATP:Uridine) (EC 2.7.1.213, 2.7.1.48), encoded by WE3_RS10280 or WP_001295424.1 or (WP_000808363.1 or WE3_RS06720).
- Cytidine + dCTP → CMP + dCDP + H+ in the cytosol. cytidine kinase (dCTP:Cytidine) (EC 2.7.1.48), encoded by WE3_RS10280 or (WE3_RS06720 or WP_000808363.1).
- Cytidine + dUTP → CMP + dUDP + H+ in the cytosol. cytidine kinase (dUTP:Cytidine) (EC 2.7.1.48), encoded by WE3_RS10280 or (WP_000808363.1 or WE3_RS06720).
- Cytidine + dATP → CMP + dADP + H+ in the cytosol. cytidine kinase (dATP:Cytidine) (EC 2.7.1.48), encoded by WE3_RS10280 or (WE3_RS06720 or WP_000808363.1).
- Cytidine + dGTP → CMP + dGDP + H+ in the cytosol. cytidine kinase (dGTP:Cytidine) (EC 2.7.1.48), encoded by WE3_RS10280 or (WE3_RS06720 or WP_000808363.1).
- Cytidine + dTTP → CMP + dTDP + H+ in the cytosol. cytidine kinase (dTTP:Cytidine) (EC 2.7.1.48), encoded by WE3_RS10280 or (WP_000808363.1 or WE3_RS06720).
- GTP + Uridine → GDP + H+ + UMP in the cytosol. uridine kinase (GTP:Uridine) (EC 2.7.1.48), encoded by WE3_RS10280 or WP_001295424.1 or (WE3_RS06720 or WP_000808363.1).
- ITP(3-) + Uridine → H+ + IDP(3-) + UMP in the cytosol. uridine kinase (ITP:Uridine) (EC 2.7.1.48), encoded by WE3_RS10280 or WP_001295424.1 or (WP_000808363.1 or WE3_RS06720).
- Uridine + UTP → H+ + UDP + UMP in the cytosol. uridine kinase (UTP:Uridine) (EC 2.7.1.48), encoded by WE3_RS10280 or (WP_000808363.1 or WE3_RS06720).
- dCTP + Uridine → dCDP + H+ + UMP in the cytosol. uridine kinase (dCTP:Uridine) (EC 2.7.1.48), encoded by WE3_RS10280 or (WE3_RS06720 or WP_000808363.1).
- dUTP + Uridine → dUDP + H+ + UMP in the cytosol. uridine kinase (dUTP:Uridine) (EC 2.7.1.48), encoded by WE3_RS10280 or (WP_000808363.1 or WE3_RS06720).
- dATP + Uridine → dADP + H+ + UMP in the cytosol. uridine kinase (dATP:Uridine) (EC 2.7.1.48), encoded by WE3_RS10280 or (WE3_RS06720 or WP_000808363.1).
- dGTP + Uridine → dGDP + H+ + UMP in the cytosol. uridine kinase (dGTP:Uridine) (EC 2.7.1.48), encoded by WE3_RS10280 or (WE3_RS06720 or WP_000808363.1).
- dTTP + Uridine → dTDP + H+ + UMP in the cytosol. uridine kinase (dTTP:Uridine) (EC 2.7.1.48), encoded by WE3_RS10280 or (WE3_RS06720 or WP_000808363.1).
- alpha-D-Ribose 5-phosphate + uracil ⇌ H2O + Pseudouridine 5-phosphate in the cytosol. yUMP synthetase (EC 4.2.1.70), encoded by (WE3_RS09080 and WE3_RS04715) or (WE3_RS14740 and WE3_RS07610 and WE3_RS13870 and WE3_RS09740 and WE3_RS20360 and (WE3_RS14985 or WP_000846342.1)).